Results_151012_glucose_0.25_iMM904_NADcorrected_1127_FTHFLm_YPD (tlawrence3/Tasmanian-Devil): Exchange and demand reactions
Organism: Saccharomyces cerevisiae S288C
75 reactions.

Boundary reactions, extracellular space, leaves the system: 2_Hydroxybutyrate; 2 methylbutyl acetate; 2_methylbutyraldehyde; 2 methyl 1 butanol; 2_methylpropanal; 2_phenylethanol; 3 Carboxy 3 hydroxy 4 methylpentanoate; S 3 Methyl 2 oxopentanoate; 4_Aminobenzoate; Acetate; Acetaldehyde; Acetic_ester; 2_Oxoglutarate; Citrate; CO2; L_Cysteine; Ethanol; Formate; Fumarate; D Glucosamine 6 phosphate; Glycolaldehyde; Glycerol; Guanine; Hypoxanthine; isobutyl_acetate; isobutyl_alcohol; Indole 3 acetaldehyde; Indole 3 ethanol; L_Malate; Nicotinamide adenine dinucleotide phosphate; Oxaloacetate; Phenylacetaldehyde; Adenosine 3 5 bisphosphate; Phenethyl_acetate; Pyruvate; Succinate; Thymine; tetradecanoate n C140; Urea; Xanthine.
Boundary reactions, extracellular space, both ways: Adenine; L_Alanine; L_Arginine; L_Aspartate; Choline; Cytosine; Fe2; D_Glucose; L_Glutamate; Glycine; Guanosine; H2O; H; L_Histidine; L_Isoleucine; L_Leucine; L_Lysine; L_Methionine; Nicotinate; Ammonium; O2; L_Phenylalanine; Phosphate; R Pantothenate; L_Proline; Riboflavin; L_Serine; Sulfate; Thiamin; L_Threonine; L_Tryptophan; L_Tyrosine; Uridine; L_Valine; Xanthosine.